One subsystem of Path2Models BMID000000141730, a genome-scale metabolic model of Glaciecola nitratireducens (strain JCM 12485 / KCTC 12276 / FR1064): 7 reactions and 4 genes.
The model assigns no subsystems; reactions are grouped by the KEGG pathway of their KEGG reaction, so a group may be only a fragment of its pathway. Arrows are two-way because the pipeline did not curate directions.

reaction | equation | compartment | EC | gene rule | PMID
trans-1,3-Dichloropropene chlorohydrolase | H2O + (E)-1,3-dichloropropene ⇌ H(+) + Cl(-) + 3-chloroprop-2-en-1-ol | intracellular | 3.8.1.5 | GNIT_0188 | -
trans-3-Chloro-2-propene-1-ol:NAD+ oxidoreductase | H(+) + NADH(2-) + trans-3-Chloroallyl aldehyde ⇌ 3-chloroprop-2-en-1-ol + NAD(+) | intracellular | 1.1.1.1 | GNIT_0810 | -
cis-3-chloro-2-propene-1-ol:NAD+ oxidoreductase | H(+) + NADH(2-) + cis-3-Chloroallyl aldehyde ⇌ cis-3-chloroprop-2-en-1-ol + NAD(+) | intracellular | 1.1.1.1 | GNIT_0810 | -
cis-1,3-Dichloropropene chlorohydrolase | H2O + (Z)-1,3-dichloropropene ⇌ H(+) + Cl(-) + cis-3-chloroprop-2-en-1-ol | intracellular | 3.8.1.5 | GNIT_0188 | -
1,2-Dichloroethane halidohydrolase | H2O + 1,2-dichloroethane ⇌ H(+) + 2-chloroethanol + Cl(-) | intracellular | 3.8.1.5 | GNIT_0188 or MetaCyc_GJU2_188_MONOMER | -
Chloroacetic acid halidohydrolase | H(+) + glycolate + Cl(-) ⇌ chloroacetate + H2O | intracellular | 3.8.1.10, 3.8.1.2, 3.8.1.3, 3.8.1.9 | MetaCyc_GJU2_430_MONOMER | -
Chloroacetaldehyde:NAD+ oxidoreductase | 2 H(+) + NADH(2-) + chloroacetate ⇌ chloroacetaldehyde + H2O + NAD(+) | intracellular | 1.2.1.-, 1.2.1.3 | - | -

Subsystem: Chloroalkane and chloroalkene degradation